Glycine, serine, alanine, and threonine metabolism in Enterococcus faecium HF50106
Subsystem of AGORA2 Enterococcus faecium HF50106, a genome-scale metabolic model of Enterococcus faecium HF50106, version 2.01. It holds 8 reactions and 8 genes.

reaction | equation | compartment | EC | gene rule | PMID
ASAD: aspartate-semialdehyde dehydrogenase | L-Aspartate 4-semialdehyde + NADP+ + phosphate <-> 4-Phospho-L-aspartate + H+ + NADPH | cytosol | 1.2.1.11 | 1157482.3.2559_2.peg | -
ASPK: aspartate kinase | L-aspartate + ATP <-> 4-Phospho-L-aspartate + ADP | cytosol | 2.7.2.4 | 1157482.3.2558.peg | -
GCCb: glycine cleavage complex | S-Aminomethyldihydrolipoylprotein + 5,6,7,8-Tetrahydrofolate -> Dihydrolipolprotein + 5,10-Methylenetetrahydrofolate + Ammonium | cytosol | 2.1.2.10 | unknown gene and SS1_RS11900 | -
GCCc: glycine-cleavage complex | Dihydrolipolprotein + NAD+ -> H+ + Lipoylprotein + NADH | cytosol | 1.8.1.4 | (SS1_RS11900 and unknown genes and SS1_RS11900 and unknown gene) | -
GHMT2r: Glycine Hydroxymethyltransferase, Reversible | L-serine + 5,6,7,8-Tetrahydrofolate <-> Glycine + H2O + 5,10-Methylenetetrahydrofolate | cytosol | 2.1.2.1 | 1157482.3.628.peg | -
GLYAT: glycine C-acetyltransferase | Acetyl-CoA + Glycine <-> L-2-amino-3-oxobutanoic acid + CoA | cytosol | 2.3.1.29 | 1157482.3.1539_4.peg | -
PGCDr: 3-Phospho-D-glycerateNAD+ 2-oxidoreductase | 3-Phospho-D-glycerate + NAD+ <-> 3-phosphonatooxypyruvate(3-) + H+ + NADH | cytosol | 1.1.1.95 | 1157482.3.2006.peg or 1157482.3.589.peg | -
THRD: L-threonine dehydrogenase | NAD+ + L-threonine -> L-2-amino-3-oxobutanoic acid + H+ + NADH | cytosol | 1.1.1.103 | 1157482.3.1538.peg | -

Genes: 1157482.3.2559_2.peg, 1157482.3.2558.peg, SS1_RS11900, 1157482.3.628.peg, 1157482.3.1539_4.peg, 1157482.3.2006.peg, 1157482.3.589.peg, 1157482.3.1538.peg